L-arabinose degradation I in an organism or community that the file does not name
Subsystem of GCA_000026225.1 (dienerlab/2026_strain_course), a genome-scale metabolic model of an organism or community that the file does not name. It holds 7 reactions and 5 genes.

- ATP + D-Ribulose => H+ + ADP + D-Ribulose5-phosphate in the cytosol. ATP:D-ribulose 5-phosphotransferase (EC 2.7.1.16), encoded by CU928158_2_68. KEGG R01526; MetaNetX MNXR103432.
- L-Arabinose <=> L-Ribulose in the cytosol. L-Arabinose aldose-ketose-isomerase (EC 5.3.1.4), encoded by CU928158_2_67. KEGG R01761; MetaNetX MNXR107160.
- ATP + L-Ribulose => H+ + ADP + L-ribulose-5-phosphate in the cytosol. ATP:L-ribulose 5-phosphotransferase (EC 2.7.1.16), encoded by CU928158_2_68. KEGG R02439; MetaNetX MNXR103433.
- L-ribulose-5-phosphate <=> D-Xylulose5-phosphate in the cytosol. L-ribulose-5-phosphate 4-epimerase (EC 5.1.3.4), encoded by CU928158_2_3403 or CU928158_2_4020 or CU928158_2_66. KEGG R05850; MetaNetX MNXR103434.
- beta-L-Arabinose <=> L-Ribulose in the cytosol. L-Arabinose aldose-ketose-isomerase (EC 5.3.1.4), encoded by CU928158_2_67.
- alpha-L-Arabinose <=> L-Ribulose in the cytosol. L-Arabinose aldose-ketose-isomerase (EC 5.3.1.4), encoded by CU928158_2_67.
- ATP + alpha-D-Ribulose => H+ + ADP + D-Ribulose5-phosphate in the cytosol. ATP:D-ribulose 5-phosphotransferase (EC 2.7.1.16), encoded by CU928158_2_68.

Genes: CU928158_2_68, CU928158_2_67, CU928158_2_3403, CU928158_2_4020, CU928158_2_66